AGORA2 Pseudomonas aeruginosa ATCC 14886: Terpenoid backbone biosynthesis
Organism: Pseudomonas aeruginosa ATCC 14886
17 reactions and 14 genes.
Reactions are grouped by the subsystem they have in other AGORA2 strains.

1. 1-deoxy-D-xylulose 5-phosphate synthase, EC 4.1.3.37
   Glyceraldehyde 3-phosphate + proton + Pyruvate -> Carbon dioxide + 1-deoxy-D-xylulose 5-phosphate  (cytoplasm)
   Genes: 1163392.3.976.peg

2. 1-deoxy-D-xylulose reductoisomerase, reversible, EC 1.1.1.267
   1-deoxy-D-xylulose 5-phosphate + proton + Nicotinamide adenine dinucleotide phosphate - reduced <-> 2-C-methyl-D-erythritol 4-phosphate + Nicotinamide adenine dinucleotide phosphate  (cytoplasm)
   Genes: PABE171_RS07580 or WP_003113864.1

3. 2-C-methyl-D-erythritol 4-phosphate cytidylyltransferase, EC 2.7.7.60
   2-C-methyl-D-erythritol 4-phosphate + CTP + proton -> 4-(cytidine 5-diphospho)-2-C-methyl-D-erythritol + Diphosphate  (cytoplasm)
   Genes: WP_003122146.1 or PABE171_RS07665

4. 4-(cytidine 5-diphospho)-2-C-methyl-D-erythritol kinase, EC 2.7.1.148
   4-(cytidine 5-diphospho)-2-C-methyl-D-erythritol + ATP -> 2-phospho-4-(cytidine 5-diphospho)-2-C-methyl-D-erythritol + ADP + proton  (cytoplasm)
   Genes: PABE171_RS25660

5. 2-C-methyl-D-erythritol 2,4-cyclodiphosphate synthase, EC 4.6.1.12
   2-phospho-4-(cytidine 5-diphospho)-2-C-methyl-D-erythritol -> 2-C-methyl-D-erythritol 2,4-cyclodiphosphate + CMP  (cytoplasm)
   Genes: WP_003098560.1 or PABE171_RS07695

6. 2C-methyl-D-erythritol 2,4 cyclodiphosphate dehydratase, EC 1.17.7.1
   2-C-methyl-D-erythritol 2,4-cyclodiphosphate + Nicotinamide adenine dinucleotide - reduced -> 1-hydroxy-2-methyl-2-(E)-butenyl 4-diphosphate + Water + Nicotinamide adenine dinucleotide  (cytoplasm)
   Genes: PABE171_RS06770

7. 1-hydroxy-2-methyl-2-(E)-butenyl 4-diphosphate reductase (dmpp), EC 1.17.1.2
   1-hydroxy-2-methyl-2-(E)-butenyl 4-diphosphate + proton + Nicotinamide adenine dinucleotide - reduced -> Dimethylallyl diphosphate + Water + Nicotinamide adenine dinucleotide  (cytoplasm)
   Genes: WP_003112824.1 or PABE171_RS25040

8. Dimethylallyl-diphosphate:aspulvinone-E dimethylallyltransferase
   Aspulvinone E + 2 Dimethylallyl diphosphate <-> Aspulvinone H + 2 Diphosphate  (cytoplasm)
   Genes: PABE171_RS29730

9. 4-hydroxy-3-methylbut-2-enyl diphosphate reductase (NADP), reversible, EC 1.17.1.2
   1-hydroxy-2-methyl-2-(E)-butenyl 4-diphosphate + proton + Nicotinamide adenine dinucleotide phosphate - reduced <-> Dimethylallyl diphosphate + Water + Nicotinamide adenine dinucleotide phosphate  (cytoplasm)
   Genes: PABE171_RS25040 or WP_003112824.1

10. dimethylallyl-diphosphate:leachianone-G 2-dimethylallyltransferase
   Dimethylallyl diphosphate + Leachianone G <-> Diphosphate + Sophoraflavanone G  (cytoplasm)
   Genes: PABE171_RS27550

11. 1-hydroxy-2-methyl-2-(E)-butenyl 4-diphosphate reductase (ipdp), EC 1.17.1.2
   1-hydroxy-2-methyl-2-(E)-butenyl 4-diphosphate + proton + Nicotinamide adenine dinucleotide - reduced -> Water + Isopentenyl diphosphate + Nicotinamide adenine dinucleotide  (cytoplasm)
   Genes: PABE171_RS25040 or WP_003112824.1

12. all-trans-Heptaprenyltransferase, EC 2.5.1.90
   all-trans-Heptaprenyl diphosphate + Isopentenyl diphosphate -> all-trans-Octaprenyl diphosphate + Diphosphate  (cytoplasm)

13. trans-hexaprenyltranstransferase, EC 2.5.1.30
   all-trans-Hexaprenyl diphosphate + Isopentenyl diphosphate -> all-trans-Heptaprenyl diphosphate + Diphosphate  (cytoplasm)

14. Hexaprenyl-pyrophosphate-synthase, EC 2.5.1.83
   Farnesyl diphosphate + 3 Isopentenyl diphosphate -> all-trans-Hexaprenyl diphosphate + 3 Diphosphate  (cytoplasm)

15. isopentenyl-diphosphateNAD(P)+ oxidoreductase, EC 1.17.1.2
   1-hydroxy-2-methyl-2-(E)-butenyl 4-diphosphate + proton + Nicotinamide adenine dinucleotide phosphate - reduced -> Water + Isopentenyl diphosphate + Nicotinamide adenine dinucleotide phosphate  (cytoplasm)
   Genes: PABE171_RS25040 or WP_003112824.1

16. S-prenyl-L-cysteine:oxygen oxidoreductase
   Water + O2 + Prenyl-L-cysteine -> L-cysteine + Hydrogen peroxide + Prenal  (cytoplasm)
   Genes: WP_003123602.1

17. solanesyl-diphosphate:4-hydroxybenzoate nonaprenyltransferase
   4-hydroxybenzoate + all-trans-Nonaprenyl diphosphate; solanesyl diphosphate <-> Nonaprenyl-4-hydroxybenzoate + Diphosphate  (cytoplasm)
   Genes: PABE171_RS29730